A KEGG organism pathway
Organism: Xanthomonas sp. ISO98C4 (Prokaryotes > Bacteria > other Gammaproteobacteria > Xanthomonas)
Derived from the reference map by orthology, which does not show that the pathway is active here.
Only part of this genome's gene assignments is listed here.

[Genes]
- glyA (AC801_03860): glycine hydroxymethyltransferase [K00600; EC 2.1.2.1]

This pathway is Folate transport and metabolism - Xanthomonas sp. ISO98C4.
KEGG pathway xan04981
Class: Organismal Systems > Digestive system
